AGORA 1.03 Acinetobacter haemolyticus NIPH 261: Purine synthesis
Organism: Acinetobacter haemolyticus NIPH 261
12 reactions and 12 genes.

1. adenylsuccinate lyase (ADSL1r), EC 4.3.2.2
   N6-(1,2-Dicarboxyethyl)-AMP <-> AMP + Fumarate  (cytosol)
   Genes: 1217986.3.peg.1445

2. adenylosuccinate lyase (ADSL2r), EC 4.3.2.2
   (S)-2-[5-Amino-1-(5-phospho-D-ribosyl)imidazole-4-carboxamido]succinate <-> 5-Amino-1-(5-Phospho-D-ribosyl)imidazole-4-carboxamide + Fumarate  (cytosol)
   Genes: 1217986.3.peg.1445

3. Phosphoribosylaminoimidazolecarboxamide Formyltransferase (AICART), EC 2.1.2.3
   10-Formyltetrahydrofolate + 5-Amino-1-(5-Phospho-D-ribosyl)imidazole-4-carboxamide <-> 5-Formamido-1-(5-phospho-D-ribosyl)imidazole-4-carboxamide + 5,6,7,8-Tetrahydrofolate  (cytosol)
   Genes: 1217986.3.peg.2454

4. IMP Cyclohydrolase (IMPC), EC 2.1.2.3, 3.5.4.10
   H2O + IMP <-> 5-Formamido-1-(5-phospho-D-ribosyl)imidazole-4-carboxamide  (cytosol)
   Genes: 1217986.3.peg.2454

5. Glutamine Phosphoribosyldiphosphate Amidotransferase (GLUPRT), EC 2.4.2.14
   L-glutamine + H2O + 5-Phospho-alpha-D-ribose 1-diphosphate -> L-glutamate(1-) + Diphosphate + 5-Phospho-beta-D-ribosylamine  (cytosol)
   Genes: 1217986.3.peg.1734

6. phosphoribosylglycinamide synthetase (PRAGS)
   ATP + Glycine + 5-Phospho-beta-D-ribosylamine -> ADP + N1-(5-Phospho-D-ribosyl)glycinamide + H+ + phosphate  (cytosol)
   Genes: 1217986.3.peg.2455

7. phosphoribosylglycinamide formyltransferase, irreversible (GARFTi)
   10-Formyltetrahydrofolate + N1-(5-Phospho-D-ribosyl)glycinamide -> N2-Formyl-N1-(5-phospho-D-ribosyl)glycinamide + H+ + 5,6,7,8-Tetrahydrofolate  (cytosol)
   Genes: 1217986.3.peg.1247 or 1217986.3.peg.1758

8. Phosphoribosylformylglycinamidine Synthase (PRFGS), EC 6.3.5.3
   ATP + N2-Formyl-N1-(5-phospho-D-ribosyl)glycinamide + L-glutamine + H2O -> ADP + 2-(Formamido)-N1-(5-phospho-D-ribosyl)acetamidine + L-glutamate(1-) + H+ + phosphate  (cytosol)
   Genes: 1217986.3.peg.1270

9. phosphoribosylaminoimidazole synthase (PRAIS), EC 6.3.3.1
   ATP + 2-(Formamido)-N1-(5-phospho-D-ribosyl)acetamidine -> ADP + 5-amino-1-(5-phospho-D-ribosyl)imidazole + 2 H+ + phosphate  (cytosol)
   Genes: 1217986.3.peg.1248

10. Phosphoribosylaminoimidazole carboxylase (AIRC4)
   5-amino-1-(5-phospho-D-ribosyl)imidazole + ATP + Bicarbonate -> 5-amino-1-(5-phospho-D-ribosyl)imidazole-4-carboxylate + ADP + H+ + phosphate  (cytosol)
   Genes: 1217986.3.peg.3012 or 1217986.3.peg.3013

11. phosphoribosylaminoimidazolesuccinocarboxamide synthase (PRASCSi), EC 6.3.2.6
   5-amino-1-(5-phospho-D-ribosyl)imidazole-4-carboxylate + L-aspartate(1-) + ATP -> (S)-2-[5-Amino-1-(5-phospho-D-ribosyl)imidazole-4-carboxamido]succinate + ADP + H+ + phosphate  (cytosol)
   Genes: 1217986.3.peg.767

12. GAR transformylase-T (GART), EC 2.1.2, 2.1.2.-
   ATP + Formate + N1-(5-Phospho-D-ribosyl)glycinamide -> ADP + N2-Formyl-N1-(5-phospho-D-ribosyl)glycinamide + H+ + phosphate  (cytosol)
   Genes: g.31235.CDS.1682